One subsystem of AGORA2 Escherichia coli DEC2D, a genome-scale metabolic model of Escherichia coli DEC2D, version 2.01: 16 reactions and 19 genes.

1. ATP phosphoribosyltransferase, EC 2.4.2.17
   ATP + 5-Phospho-alpha-D-ribose 1-diphosphate -> Diphosphate + 1-(5-Phosphoribosyl)-ATP  (cytosol)
   Genes: 868141.3.2492_1.peg
   MetaNetX MNXR68424

2. phosphoribosyl-ATP pyrophosphatase, EC 3.6.1.31
   H2O + 1-(5-Phosphoribosyl)-ATP -> H+ + Diphosphate + 1-(5-Phosphoribosyl)-AMP  (cytosol)
   Genes: 868141.3.2499_5_4.peg
   MetaNetX MNXR4426

3. phosphoribosyl-AMP cyclohydrolase, EC 3.5.4.19
   H2O + 1-(5-Phosphoribosyl)-AMP -> 1-(5-Phosphoribosyl)-5-[(5-phosphoribosylamino)methylideneamino]imidazole-4-carboxamide  (cytosol)
   Genes: 868141.3.2499_5_4.peg
   MetaNetX MNXR4424

4. 1-(5-phosphoribosyl)-5-[(5-phosphoribosylamino)methylideneamino)imidazole-4-carboxamide isomerase, EC 5.3.1.16
   1-(5-Phosphoribosyl)-5-[(5-phosphoribosylamino)methylideneamino]imidazole-4-carboxamide <-> 5-[(5-phospho-1-deoxyribulos-1-ylamino)methylideneamino]-1-(5-phosphoribosyl)imidazole-4-carboxamide  (cytosol)
   Genes: 868141.3.2497_6.peg
   MetaNetX MNXR4439

5. Imidazole-glycerol-3-phosphate synthase, EC 2.4.2.-
   L-glutamine + 5-[(5-phospho-1-deoxyribulos-1-ylamino)methylideneamino]-1-(5-phosphoribosyl)imidazole-4-carboxamide -> 5-Amino-1-(5-Phospho-D-ribosyl)imidazole-4-carboxamide + D-erythro-1-(Imidazol-4-yl)glycerol 3-phosphate + L-glutamate + H+  (cytosol)
   Genes: 868141.3.2496_7.peg
   MetaNetX MNXR31741

6. imidazoleglycerol-phosphate dehydratase, EC 4.2.1.19
   D-erythro-1-(Imidazol-4-yl)glycerol 3-phosphate -> H2O + 3-(Imidazol-4-yl)-2-oxopropyl phosphate  (cytosol)
   Genes: 868141.3.2495_11_8.peg
   MetaNetX MNXR3090

7. Histidinol-phosphate aminotransferase (EC 2.6.1.9)
   2-Oxoglutarate + L-Histidinol phosphate <-> L-glutamate + 3-(Imidazol-4-yl)-2-oxopropyl phosphate  (cytosol)
   Genes: 868141.3.2494_9.peg
   MetaNetX MNXR31722

8. formimidoylglutamase, EC 3.5.3.8
   N-Formimidoyl-L-glutamate + H2O + H+ -> Formamide + L-glutamate  (cytosol)
   Genes: BE94_RS01595
   MetaNetX MNXR33152

9. histidinol-phosphatase, EC 3.1.3.15
   H2O + L-Histidinol phosphate -> L-Histidinol + phosphate  (cytosol)
   Genes: 868141.3.2495_11_8.peg
   MetaNetX MNXR2969

10. histidinol dehydrogenase, EC 1.1.1.23
   H2O + L-Histidinol + 2 NAD+ -> 3 H+ + L-histidine + 2 NADH  (cytosol)
   Genes: 868141.3.2493_15.peg
   MetaNetX MNXR2968

11. Histidine Decarboxylase, EC 4.1.1.22, 4.1.1.28
   H+ + L-histidine -> CO2 + Histamine  (cytosol)
   Genes: WP_001005586.1 or BE94_RS01865
   Rhea 20843; KEGG R01167; MetaNetX MNXR100581

12. L-histidinol:NAD+ oxidoreductase
   L-Histidinol + NAD+ <-> H+ + L-Histidinal + NADH  (cytosol)
   Genes: (WP_001339747.1 or BE94_RS11950) or (BE94_RS11950 or WP_001339747.1)
   MetaNetX MNXR58251

13. L-histidinal:NAD+ oxidoreductase
   H2O + L-Histidinal + NAD+ -> 2 H+ + L-histidine + NADH  (cytosol)
   Genes: (WP_001339747.1 or BE94_RS11950) or (BE94_RS11950 or WP_001339747.1)
   MetaNetX MNXR59227

14. Imidazole Acetaldeyde Dehydrogenase, EC 1.2.1.3
   H2O + imidazole-4-acetaldehyde + NAD+ -> 2 H+ + imidazol-4-ylacetate + NADH  (cytosol)
   Genes: WP_000153502.1 or WP_000115968.1 or WP_001339902.1 or WP_001075697.1 or WP_001065564.1
   Rhea 31062; KEGG R04065; MetaNetX MNXR95745

15. iad[c] amidohydrolase, EC 3.5.1.4
   H2O + Indole-3-acetamide -> indole-3-acetate + Ammonium  (cytosol)
   Genes: BE94_RS21040
   MetaNetX MNXR81679

16. N-Formyl-L-aspartate amidohydrolase
   H2O + N-Formyl-L-aspartate <-> L-aspartate + Formate  (cytosol)
   Genes: BE94_RS13920

Subsystem: Histidine metabolism